Pyrimidine metabolism in Roseburia hominis (strain DSM 16839 / NCIMB 14029 / A2-183)
Subsystem of Path2Models BMID000000140592, a genome-scale metabolic model of Roseburia hominis (strain DSM 16839 / NCIMB 14029 / A2-183). It holds 74 reactions and 70 genes.
The model assigns no subsystems; reactions are grouped by the KEGG pathway of their KEGG reaction, so a group may be only a fragment of its pathway. Arrows are two-way because the pipeline did not curate directions.

1. ATP:UMP phosphotransferase, EC 2.7.4.14, 2.7.4.22, 2.7.4.25, 2.7.4.4
   UDP + ADP <=> ATP + UMP(2-)  (intracellular)
   Genes: pyrH or cmk or MetaCyc_GHYQ_963_MONOMER or MetaCyc_GHYQ_1014_MONOMER or MetaCyc_GHYQ_1295_MONOMER or MetaCyc_GHYQ_1461_MONOMER or MetaCyc_GHYQ_1547_MONOMER or MetaCyc_GHYQ_1703_MONOMER or MetaCyc_GHYQ_2599_MONOMER

2. UMP:diphosphate phospho-alpha-D-ribosyltransferase, EC 2.4.2.9
   uracil + 5-phosphoribosyl diphosphate <=> diphosphate(3-) + UMP(2-)  (intracellular)
   Genes: upp or MetaCyc_GHYQ_3260_MONOMER

3. Orotidine-5'-phosphate:diphosphate phospho-alpha-D-ribosyl-transferase, EC 2.4.2.10
   orotate + 5-phosphoribosyl diphosphate <=> diphosphate(3-) + orotidine 5'-phosphate(3-)  (intracellular)
   Genes: pyrE or MetaCyc_GHYQ_861_MONOMER

4. orotidine-5'-phosphate carboxy-lyase (UMP-forming), EC 4.1.1.23
   H(+) + orotidine 5'-phosphate(3-) <=> CO(2) + UMP(2-)  (intracellular)
   Genes: pyrF or MetaCyc_GHYQ_2994_MONOMER

5. N-Carbamoyl-beta-alanine amidohydrolase, EC 3.5.1.6
   2 H(+) + H2O + N-carbamoyl-beta-alaninate <=> CO(2) + beta-alanine zwitterion + NH4(+)  (intracellular)
   Genes: MetaCyc_GHYQ_1110_MONOMER

6. UTP:ammonia ligase (ADP-forming), EC 6.3.4.2
   2 H(+) + CTP(3-) + ADP + phosphate <=> UTP (3-) + NH4(+) + ATP  (intracellular)
   Genes: RHOM_RS02370

7. Cytidine aminohydrolase, EC 3.5.4.5
   H(+) + H2O + cytidine <=> NH4(+) + uridine  (intracellular)
   Genes: RHOM_RS07790 or MetaCyc_GHYQ_1621_MONOMER

8. dCMP aminohydrolase, EC 3.5.4.12, 3.5.4.14
   H(+) + H2O + dCMP(2-) <=> NH4(+) + dUMP  (intracellular)
   Genes: RHOM_RS15615 or MetaCyc_GHYQ_3259_MONOMER

9. dUTP nucleotidohydrolase, EC 3.6.1.19, 3.6.1.23
   H2O + dUTP(3-) <=> H(+) + diphosphate(3-) + dUMP  (intracellular)
   Genes: RHOM_RS09480 or RHOM_RS02905 or MetaCyc_GHYQ_1968_MONOMER

10. ATP:deoxyuridine 5'-phosphotransferase, EC 2.7.1.21, 2.7.1.76
   H(+) + dUMP + ADP <=> ATP + 2'-deoxyuridine  (intracellular)
   Genes: RHOM_RS04260 or MetaCyc_GHYQ_893_MONOMER

11. Deoxycytidine aminohydrolase, EC 3.5.4.14, 3.5.4.5
   H(+) + H2O + 2'-deoxycytidine <=> NH4(+) + 2'-deoxyuridine  (intracellular)
   Genes: RHOM_RS07790 or MetaCyc_GHYQ_2923_MONOMER

12. deoxyuridine:orthophosphate 2-deoxy-D-ribosyltransferase, EC 2.4.2.1, 2.4.2.2, 2.4.2.23, 2.4.2.4
   2'-deoxyuridine + phosphate <=> uracil + 2-deoxy-alpha-D-ribose 1-phosphate(2-)  (intracellular)
   Genes: RHOM_RS06515 or MetaCyc_GHYQ_1581_MONOMER

13. thymidine:phosphate deoxy-alpha-D-ribosyltransferase, EC 2.4.2.2, 2.4.2.4
   thymidine + phosphate <=> thymine + 2-deoxy-alpha-D-ribose 1-phosphate(2-)  (intracellular)
   Genes: MetaCyc_GHYQ_1581_MONOMER

14. 5,6-Dihydrothymine:NADP+ oxidoreductase, EC 1.3.1.2
   H(+) + thymine + NADPH <=> NADP(+) + 5,6-dihydrothymine  (intracellular)
   Genes: MetaCyc_GHYQ_830_MONOMER

15. 5,6-Dihydrothymine amidohydrolase, EC 3.5.2.2
   H2O + 5,6-dihydrothymine <=> H(+) + 3-ureido-isobutyrate  (intracellular)
   Genes: MetaCyc_GHYQ_828_MONOMER

16. NADPH:oxidized-thioredoxin oxidoreductase, EC 1.6.4.5, 1.8.1.9
   H(+) + thioredoxin disulfide + NADPH <=> thioredoxin + NADP(+)  (intracellular)
   Genes: RHOM_RS02050 or MetaCyc_GHYQ_428_MONOMER

17. 5,6-Dihydrouracil:NADP+ oxidoreductase, EC 1.3.1.1, 1.3.1.2
   H(+) + uracil + NADPH <=> NADP(+) + 5,6-dihydrouracil  (intracellular)

18. 5,6-Dihydrouracil amidohydrolase, EC 3.5.2.2
   H2O + 5,6-dihydrouracil <=> H(+) + N-carbamoyl-beta-alaninate  (intracellular)
   Genes: MetaCyc_GHYQ_828_MONOMER

19. 2'-Deoxyuridine 5'-triphosphate:oxydized-thioredoxin 2'-oxidoreductase, EC 1.17.4.2
   thioredoxin disulfide + H2O + dUTP(3-) <=> UTP (3-) + thioredoxin  (intracellular)
   Genes: nrdD

20. 2'-Deoxyuridine 5'-triphosphate:oxydized-thioredoxin 2'-oxidoreductase, EC 1.17.4.2
   thioredoxin + CTP(3-) <=> thioredoxin disulfide + H2O + dCTP(3-)  (intracellular)
   Genes: nrdD

21. dCTP:uridine 5'-phosphotransferase, EC 2.7.1.48
   2 H(+) + dCDP + UMP(2-) <=> uridine + dCTP(3-)  (intracellular)
   Genes: RHOM_RS04870 or udk

22. dCTP:cytidine 5'-phosphotransferase, EC 2.7.1.48
   2 H(+) + CMP + dCDP <=> cytidine + dCTP(3-)  (intracellular)
   Genes: RHOM_RS04870 or udk

23. ATP:cytidine 5'-phosphotransferase, EC 2.7.1.-, 2.7.1.48, 2.7.1.76
   H(+) + CMP + ADP <=> ATP + cytidine  (intracellular)
   Genes: RHOM_RS04870 or udk

24. UTP:cytidine 5'-phosphotransferase, EC 2.7.1.48
   2 H(+) + UDP + CMP <=> UTP (3-) + cytidine  (intracellular)
   Genes: RHOM_RS04870 or udk

25. GTP:cytidine 5'-phosphotransferase, EC 2.7.1.-, 2.7.1.48
   H(+) + cytidine + GTP <=> H(+) + GDP(2-) + CMP  (intracellular)
   Genes: RHOM_RS04870 or udk

26. GTP:uridine 5'-phosphotransferase, EC 2.7.1.48
   H(+) + uridine + GTP <=> H(+) + GDP(2-) + UMP(2-)  (intracellular)
   Genes: RHOM_RS04870 or udk or MetaCyc_GHYQ_1020_MONOMER or MetaCyc_GHYQ_1753_MONOMER

27. ATP:uridine 5'-phosphotransferase, EC 2.7.1.48
   H(+) + ADP + UMP(2-) <=> uridine + ATP  (intracellular)
   Genes: RHOM_RS04870 or udk or MetaCyc_GHYQ_1020_MONOMER or MetaCyc_GHYQ_1753_MONOMER

28. UTP:uridine 5'-phosphotransferase, EC 2.7.1.48
   2 H(+) + UDP + UMP(2-) <=> UTP (3-) + uridine  (intracellular)
   Genes: RHOM_RS04870 or udk

29. ITP:uridine 5'-phosphotransferase, EC 2.7.1.48
   2 H(+) + UMP(2-) + IDP <=> uridine + ITP(3-)  (intracellular)
   Genes: RHOM_RS04870 or udk

30. ITP:cytidine 5'-phosphotransferase, EC 2.7.1.48
   2 H(+) + CMP + IDP <=> cytidine + ITP(3-)  (intracellular)
   Genes: RHOM_RS04870 or udk

31. dATP:cytidine 5'-phosphotransferase, EC 2.7.1.48
   H(+) + CMP + dADP <=> dATP + cytidine  (intracellular)
   Genes: RHOM_RS04870 or udk

32. dGTP:cytidine 5'-phosphotransferase, EC 2.7.1.48
   2 H(+) + CMP + dGDP <=> cytidine + dGTP(3-)  (intracellular)
   Genes: RHOM_RS04870 or udk

33. dTTP:cytidine 5'-phosphotransferase, EC 2.7.1.48
   2 H(+) + dTDP + CMP <=> cytidine + dTTP(3-)  (intracellular)
   Genes: RHOM_RS04870 or udk

34. dUTP:cytidine 5'-phosphotransferase, EC 2.7.1.48
   2 H(+) + CMP + dUDP <=> cytidine + dUTP(3-)  (intracellular)
   Genes: RHOM_RS04870 or udk

35. Cytidine:orthophosphate alpha-D-ribosyltransferase, EC 2.4.2.2
   cytidine + phosphate <=> alpha-D-ribose 1-phosphate(2-) + cytosine  (intracellular)
   Genes: RHOM_RS07590

36. Cytidine ribohydrolase, EC 3.2.2.1, 3.2.2.3, 3.2.2.8
   H2O + cytidine <=> beta-D-ribose + cytosine  (intracellular)
   Genes: RHOM_RS07590

37. Cytosine aminohydrolase, EC 3.5.4.1
   H(+) + H2O + cytosine <=> NH4(+) + uracil  (intracellular)
   Genes: MetaCyc_GHYQ_1365_MONOMER

38. dCTP aminohydrolase, EC 3.5.4.13, 3.5.4.14
   H(+) + H2O + dCTP(3-) <=> NH4(+) + dUTP(3-)  (intracellular)
   Genes: MetaCyc_GHYQ_2923_MONOMER

39. dUTP:uridine 5'-phosphotransferase, EC 2.7.1.48
   2 H(+) + dUDP + UMP(2-) <=> uridine + dUTP(3-)  (intracellular)
   Genes: RHOM_RS04870 or udk

40. ATP:dUDP phosphotransferase, EC 2.7.4.6
   H(+) + ATP + dUDP <=> dUTP(3-) + ADP  (intracellular)

41. dATP:uridine 5'-phosphotransferase, EC 2.7.1.48
   H(+) + dADP + UMP(2-) <=> dATP + uridine  (intracellular)
   Genes: RHOM_RS04870 or udk

42. dGTP:uridine 5'-phosphotransferase, EC 2.7.1.48
   2 H(+) + dGDP + UMP(2-) <=> uridine + dGTP(3-)  (intracellular)
   Genes: RHOM_RS04870 or udk

43. dTTP:uridine 5'-phosphotransferase, EC 2.7.1.48
   2 H(+) + dTDP + UMP(2-) <=> uridine + dTTP(3-)  (intracellular)
   Genes: RHOM_RS04870 or udk

44. deoxythymidine triphosphate:DNA deoxynucleotidyltransferase (DNA-directed), EC 2.7.7.7
   diphosphate(3-) + DNA <=> dTTP(3-) + DNA  (intracellular)
   Genes: dnaN or RHOM_RS01360 or RHOM_RS03555 or holA or RHOM_RS07030 or polA or dnaX or RHOM_RS16200

45. Deoxycytidine triphosphate:DNA deoxynucleotidyltransferase (DNA-directed), EC 2.7.7.7
   diphosphate(3-) + DNA <=> dCTP(3-) + DNA  (intracellular)
   Genes: dnaN or RHOM_RS01360 or RHOM_RS03555 or holA or RHOM_RS07030 or polA or dnaX or RHOM_RS16200

46. ATP:dCDP phosphotransferase, EC 2.7.4.6
   H(+) + ATP + dCDP <=> dCTP(3-) + ADP  (intracellular)

47. ATP:dTDP phosphotransferase, EC 2.7.4.6
   H(+) + dTDP + ATP <=> dTTP(3-) + ADP  (intracellular)

48. Uridine:phosphate alpha-D-ribosyltransferase, EC 2.4.2.2, 2.4.2.3
   uridine + phosphate <=> uracil + alpha-D-ribose 1-phosphate(2-)  (intracellular)
   Genes: MetaCyc_GHYQ_1581_MONOMER

49. uracil hydro-lyase (adding D-ribose 5-phosphate;pseudouridine-5'-phosphate-forming), EC 3.2.-.-, 4.2.1.70
   H2O + pseudouridine 5'-phosphate(2-) <=> uracil + D-ribose 5-phosphate  (intracellular)
   Genes: MetaCyc_GHYQ_1802_MONOMER

50. UTP:RNA uridylyltransferase, EC 2.7.7.48, 2.7.7.52, 2.7.7.6
   diphosphate(3-) + A 3'-phosphopolynucleotide <=> UTP (3-) + A 3'-phosphopolynucleotide  (intracellular)
   Genes: rpoB or rpoC or rpoZ or RHOM_RS14090

51. polyribonucleotide:phosphate uridylyltransferase, EC 2.7.7.8
   UDP + A 3'-phosphopolynucleotide <=> A 3'-phosphopolynucleotide + phosphate  (intracellular)
   Genes: RHOM_RS08250

52. CTP:RNA cytidylyltransferase (DNA-directed), EC 2.7.7.48, 2.7.7.6
   A 3'-phosphopolynucleotide + CTP(3-) <=> diphosphate(3-) + A 3'-phosphopolynucleotide  (intracellular)
   Genes: rpoB or rpoC or rpoZ or RHOM_RS14090

53. polyribonucleotide:phosphate cytidylyltransferase, EC 2.7.7.8
   CDP + A 3'-phosphopolynucleotide <=> A 3'-phosphopolynucleotide + phosphate  (intracellular)
   Genes: RHOM_RS08250

54. Uridine triphosphate pyrophosphohydrolase, EC 3.1.3.31, 3.1.4.1, 3.6.1.19, 3.6.1.23, 3.6.1.8, 3.6.1.9
   H(+) + diphosphate(3-) + UMP(2-) <=> UTP (3-) + H2O  (intracellular)
   Genes: RHOM_RS02905

55. UTP:L-glutamine amido-ligase (ADP-forming), EC 6.3.4.2
   2 H(+) + CTP(3-) + ADP + L-glutamate + phosphate <=> UTP (3-) + H2O + ATP + L-glutamine zwitterion  (intracellular)
   Genes: RHOM_RS02370 or MetaCyc_GHYQ_494_MONOMER

56. hydrogen-carbonate:L-glutamine amido-ligase (ADP-forming, carbamate-phosphorylating), EC 6.3.5.5
   H2O + 2 ATP + L-glutamine zwitterion + bicarbonate <=> 2 H(+) + carbamoyl phosphate(2-) + 2 ADP + L-glutamate + phosphate  (intracellular)
   Genes: RHOM_RS02635 or carB or RHOM_RS11685 or MetaCyc_GHYQ_550_MONOMER or MetaCyc_GHYQ_551_MONOMER

57. carbamoyl-phosphate:L-aspartate carbamoyltransferase, EC 2.1.3.2
   H(+) + N-carbamoyl-L-aspartate(2-) + phosphate <=> carbamoyl phosphate(2-) + L-aspartate(1-)  (intracellular)
   Genes: pyrB or RHOM_RS09820 or MetaCyc_GHYQ_2038_MONOMER or MetaCyc_GHYQ_2039_MONOMER

58. ATP:UDP phosphotransferase, EC 2.7.4.6
   H(+) + UDP + ATP <=> UTP (3-) + ADP  (intracellular)

59. 2'-Deoxycytidine diphosphate:oxidized-thioredoxin 2'-oxidoreductase, EC 1.17.4.1
   thioredoxin + CDP <=> thioredoxin disulfide + H2O + dCDP  (intracellular)

60. ATP:dCMP phosphotransferase, EC 2.7.4.14, 2.7.4.25, 2.7.4.-
   dCDP + ADP <=> dCMP(2-) + ATP  (intracellular)
   Genes: cmk or MetaCyc_GHYQ_963_MONOMER or MetaCyc_GHYQ_1014_MONOMER or MetaCyc_GHYQ_1295_MONOMER or MetaCyc_GHYQ_1547_MONOMER or MetaCyc_GHYQ_1703_MONOMER or MetaCyc_GHYQ_2599_MONOMER

61. dCDP nucleotidohydrolase, EC 3.6.1.12, 3.6.1.15, 3.6.1.19, 3.6.1.6, 3.6.1.9
   H2O + dCDP <=> H(+) + dCMP(2-) + phosphate  (intracellular)
   Genes: cmk

62. 2'-Deoxyuridine 5'-diphosphate:oxidized-thioredoxin 2'-oxidoreductase, EC 1.17.4.1
   thioredoxin + UDP <=> thioredoxin disulfide + H2O + dUDP  (intracellular)

63. 5,10-Methylenetetrahydrofolate:dUMP C-methyltransferase, EC 2.1.1.45
   (6R)-5,10-methylenetetrahydrofolate + dUMP <=> dTMP + dihydrofolate(2-)  (intracellular)
   Genes: thyA or MetaCyc_GHYQ_510_MONOMER or MetaCyc_GHYQ_915_MONOMER

64. ATP:thymidine 5'-phosphotransferase, EC 2.7.1.21
   H(+) + dTMP + ADP <=> ATP + thymidine  (intracellular)
   Genes: RHOM_RS04260 or MetaCyc_GHYQ_893_MONOMER

65. ATP:dTMP phosphotransferase, EC 2.7.4.12, 2.7.4.9
   dTDP + ADP <=> dTMP + ATP  (intracellular)

66. (S)-dihydroorotate:fumarate oxidoreductase, EC 1.3.98.1
   orotate + succinate(2-) <=> (S)-dihydroorotate + fumarate(2-)  (intracellular)
   Genes: RHOM_RS03955 or MetaCyc_GHYQ_830_MONOMER

67. (S)-dihydroorotate amidohydrolase, EC 3.5.2.3
   H2O + (S)-dihydroorotate <=> H(+) + N-carbamoyl-L-aspartate(2-)  (intracellular)
   Genes: RHOM_RS03945 or MetaCyc_GHYQ_828_MONOMER

68. (S)-dihydroorotate:quinone oxidoreductase, EC 1.3.5.2
   orotate + a quinol <=> a quinone + (S)-dihydroorotate  (intracellular)
   Genes: RHOM_RS03955

69. (S)-dihydroorotate:NAD+ oxidoreductase, EC 1.3.1.14, 1.3.3.2, 1.3.99.11
   H(+) + NADH(2-) + orotate <=> (S)-dihydroorotate + NAD(+)  (intracellular)
   Genes: RHOM_RS03955

70. ATP:CMP phosphotransferase, EC 2.7.4.14, 2.7.4.25, 2.7.4.3
   CDP + ADP <=> ATP + CMP  (intracellular)
   Genes: cmk or MetaCyc_GHYQ_963_MONOMER or MetaCyc_GHYQ_1014_MONOMER or MetaCyc_GHYQ_1295_MONOMER or MetaCyc_GHYQ_1547_MONOMER or MetaCyc_GHYQ_1703_MONOMER or MetaCyc_GHYQ_2599_MONOMER

71. 2',3'-Cyclic UMP 3'-nucleotidohydrolase, EC 3.1.4.16
   H2O + 2',3'-cyclic UMP <=> H(+) + 3'-UMP  (intracellular)
   Genes: RHOM_RS15490

72. 2',3'-Cyclic CMP 3'-nucleotidohydrolase, EC 3.1.4.16
   H2O + 2',3'-cyclic CMP <=> H(+) + 3'-CMP  (intracellular)
   Genes: RHOM_RS15490

73. ATP:pseudouridine 5'-phosphotransferase, EC 2.7.1.83
   H(+) + pseudouridine 5'-phosphate(2-) + ADP <=> ATP + pseudouridine  (intracellular)

74. ATP:CDP phosphotransferase, EC 2.7.4.3, 2.7.4.6
   H(+) + CDP + ATP <=> CTP(3-) + ADP  (intracellular)

Genes: pyrH, cmk, MetaCyc_GHYQ_963_MONOMER, MetaCyc_GHYQ_1014_MONOMER, MetaCyc_GHYQ_1295_MONOMER, MetaCyc_GHYQ_1461_MONOMER, MetaCyc_GHYQ_1547_MONOMER, MetaCyc_GHYQ_1703_MONOMER, MetaCyc_GHYQ_2599_MONOMER, RHOM_RS02635, carB, RHOM_RS11685, MetaCyc_GHYQ_550_MONOMER, MetaCyc_GHYQ_551_MONOMER, pyrB, RHOM_RS09820, MetaCyc_GHYQ_2038_MONOMER, MetaCyc_GHYQ_2039_MONOMER, RHOM_RS03945, MetaCyc_GHYQ_828_MONOMER, RHOM_RS03955, MetaCyc_GHYQ_830_MONOMER, pyrE, MetaCyc_GHYQ_861_MONOMER, RHOM_RS08250, rpoB, rpoC, rpoZ, RHOM_RS14090, RHOM_RS02370, MetaCyc_GHYQ_494_MONOMER, upp, MetaCyc_GHYQ_3260_MONOMER, RHOM_RS04870, udk, MetaCyc_GHYQ_1020_MONOMER, MetaCyc_GHYQ_1753_MONOMER, RHOM_RS07790, MetaCyc_GHYQ_1621_MONOMER, RHOM_RS07590, RHOM_RS02050, MetaCyc_GHYQ_428_MONOMER, nrdD, dnaN, RHOM_RS01360, RHOM_RS03555, holA, RHOM_RS07030, polA, dnaX, RHOM_RS16200, RHOM_RS15615, MetaCyc_GHYQ_3259_MONOMER, RHOM_RS09480, RHOM_RS02905, MetaCyc_GHYQ_1968_MONOMER, RHOM_RS04260, MetaCyc_GHYQ_893_MONOMER, MetaCyc_GHYQ_2923_MONOMER, RHOM_RS06515, MetaCyc_GHYQ_1581_MONOMER, thyA, MetaCyc_GHYQ_510_MONOMER, MetaCyc_GHYQ_915_MONOMER, pyrF, MetaCyc_GHYQ_2994_MONOMER, RHOM_RS15490, MetaCyc_GHYQ_1110_MONOMER, MetaCyc_GHYQ_1802_MONOMER, MetaCyc_GHYQ_1365_MONOMER